Glyoxylate and dicarboxylate metabolism in Klebsiella pneumoniae subsp pneumoniae 12 3578
Subsystem of AGORA2 Klebsiella pneumoniae subsp pneumoniae 12 3578, a genome-scale metabolic model of Klebsiella pneumoniae subsp pneumoniae 12 3578, version 2.01. It holds 17 reactions and 45 genes.
Reactions are grouped by the subsystem they have in other AGORA2 strains.

1. 2-Hydroxy-3-oxoadipate glyoxylate-lyase (carboxylating)
   2-Hydroxy-3-oxoadipate + Carbon dioxide ⇌ 2-Oxoglutarate + glyoxylate + proton  (cytoplasm)
   Genes: J175_RS0106220 or WP_017899280.1

2. Glyoxylate Oxidase
   glyoxylate + Water + Nicotinamide adenine dinucleotide → 2 proton + Nicotinamide adenine dinucleotide - reduced + oxalate(2-)  (cytoplasm)
   Genes: J175_RS0110930 or WP_004204088.1 or J175_RS0122255 or J175_RS0120060 or WP_017900837.1 or WP_017900624.1 or J175_RS0126405 or WP_004203784.1 or WP_017898961.1

3. Glyoxylate synthase, reversible, EC 2.3.3.9
   Coenzyme A + proton + L-malate ⇌ Acetyl-CoA + glyoxylate + Water  (cytoplasm)
   Genes: 1306950.3.3016_44.peg

4. N,N-Dimethylformamide amidohydrolase
   DMF|N,N-Dimethylmethanamide|N,N-Dimethylformamide + Water ⇌ Dimethylamine + Formate  (cytoplasm)
   Genes: J175_RS0103915

5. Formate Dehydrogenase, EC 1.2.1.2
   Formate + Nicotinamide adenine dinucleotide → Carbon dioxide + Nicotinamide adenine dinucleotide - reduced  (cytoplasm)
   Genes: J175_RS0118770 or J175_RS0118760 or J175_RS0118755 or J175_RS0118765 or J175_RS0118975 or J175_RS0111535 or J175_RS0111540 or J175_RS0111550 or J175_RS0111545 or J175_RS0111530

6. formamidase, EC 3.5.1.49
   Formamide + Water → Formate + Ammonium  (cytoplasm)

7. Glycolaldehyde Dehydrogenase, EC 1.2.1.21
   glycolaldehyde + Water + Nicotinamide adenine dinucleotide → glycolate + 2 proton + Nicotinamide adenine dinucleotide - reduced  (cytoplasm)
   Genes: J175_RS0101195

8. Glycoaldehyde:CO2 ligase, EC 4.1.1.40
   Carbon dioxide + glycolaldehyde → proton + 3-hydroxypyruvate  (cytoplasm)
   Genes: J175_RS0117285 or J175_RS0100980 or WP_017899820.1 or WP_004886998.1 or J175_RS0111300 or J175_RS0111160

9. hydroxypyruvate isomerase, EC 5.3.1.22
   3-hydroxypyruvate ⇌ 2-Hydroxy-3-oxopropanoate  (cytoplasm)
   Genes: J175_RS0117070

10. tartronate semialdehyde reductase irreversible
   2-Hydroxy-3-oxopropanoate + proton + Nicotinamide adenine dinucleotide - reduced → D-glycerate + Nicotinamide adenine dinucleotide  (cytoplasm)
   Genes: J175_RS0128360 or WP_004206137.1 or WP_004206137.1 or J175_RS0128360

11. Glycerate Kinase, EC 2.7.1.165, 2.7.1.31
   ATP + D-glycerate → D-Glycerate 2-phosphate + ADP + proton  (cytoplasm)
   Genes: J175_RS0118210 or WP_017901084.1 or WP_017900826.1 or J175_RS0124200 or J175_RS0122180

12. (R,R)-tartrate carboxy-lyase (D-glycerate-forming), EC 4.1.1.73
   proton + L-tartrate ⇌ Carbon dioxide + D-glycerate  (cytoplasm)
   Genes: J175_RS0108140 and J175_RS0108140

13. tartronate semialdehyde reductase, NADP, EC 1.1.1.60
   2-Hydroxy-3-oxopropanoate + proton + Nicotinamide adenine dinucleotide phosphate - reduced ⇌ D-glycerate + Nicotinamide adenine dinucleotide phosphate  (cytoplasm)
   Genes: WP_004206137.1 or J175_RS0128360 or WP_004206137.1 or J175_RS0128360

14. lacaldehyde reductase (S-propane-1,2-diol forming), EC 1.1.1.77
   proton + (S)-lactaldehyde + Nicotinamide adenine dinucleotide - reduced ⇌ (S)-propane-1,2-diol + Nicotinamide adenine dinucleotide  (cytoplasm)
   Genes: WP_004205528.1 or J175_RS0105365 or WP_017899829.1 or J175_RS0105365 or WP_004205528.1 or WP_017899829.1

15. Phosphoglycolate Phosphatase, EC 3.1.3.18
   2-phosphonatoglycolate(3-) + Water → glycolate + hydrogenphosphate  (cytoplasm)
   Genes: WP_004202180.1 or J175_RS0113165

16. tartrate dehydrogenase, EC 1.1.1.93
   Nicotinamide adenine dinucleotide + L-tartrate ⇌ proton + Nicotinamide adenine dinucleotide - reduced + Oxaloglycolate  (cytoplasm)
   Genes: (J175_RS0108140 and J175_RS0108140) or WP_017899481.1 or J175_RS0108140

17. meso-Tartaric acid:NAD+ oxidoreductase, EC 1.1.1.93
   Nicotinamide adenine dinucleotide + meso-Tartrate ⇌ proton + Nicotinamide adenine dinucleotide - reduced + Oxaloglycolate  (cytoplasm)
   Genes: (J175_RS0108140 and J175_RS0108140) or J175_RS0108140 or WP_017899481.1

Genes: J175_RS0106220, WP_017899280.1, J175_RS0103915, J175_RS0118770, J175_RS0118760, J175_RS0118755, J175_RS0118765, J175_RS0118975, J175_RS0111535, J175_RS0111540, J175_RS0111550, J175_RS0111545, J175_RS0111530, J175_RS0101195, J175_RS0117285, J175_RS0100980, WP_017899820.1, WP_004886998.1, J175_RS0111300, J175_RS0111160, J175_RS0110930, WP_004204088.1, J175_RS0122255, J175_RS0120060, WP_017900837.1, WP_017900624.1, J175_RS0126405, WP_004203784.1, WP_017898961.1, 1306950.3.3016_44.peg, J175_RS0118210, WP_017901084.1, WP_017900826.1, J175_RS0124200, J175_RS0122180, J175_RS0117070, WP_004205528.1, J175_RS0105365, WP_017899829.1, WP_004202180.1, J175_RS0113165, J175_RS0108140, WP_017899481.1, J175_RS0128360, WP_004206137.1